Butanoate metabolism - Paenibacillus sp. FSL R5-0912
KEGG pathway paeq00650
Organism: Paenibacillus sp. FSL R5-0912 (Prokaryotes > Bacteria > Bacilli > Paenibacillus)
The steps and any description are KEGG's general ones. This genome's genes are matched to them by orthology.
Class: Metabolism > Carbohydrate metabolism

Reactions
- Acetyl-CoA <=> Acetoacetyl-CoA. 2 Acetyl-CoA <=> CoA + Acetoacetyl-CoA (R00238, EC 2.3.1.9). Catalysed by acetyl-CoA C-acetyltransferase: R50912_20735.
- Succinate <=> Fumarate. Quinone + Succinate <=> Hydroquinone + Fumarate (R02164, EC 1.3.5.1). Catalysed by succinate dehydrogenase flavoprotein subunit: sdhA (R50912_28245); succinate dehydrogenase iron-sulfur subunit: sdhB (R50912_28240); succinate dehydrogenase cytochrome b subunit: R50912_28250.
- Pyruvate => Acetyl-CoA. Acetyl-CoA + Formate <=> CoA + Pyruvate (R00212, EC 2.3.1.54). Catalysed by formate C-acetyltransferase: R50912_22985.
- Pyruvate => (S)-2-Acetolactate. (S)-2-Acetolactate + CO2 <=> 2 Pyruvate (R00226, EC 2.2.1.6). Catalysed by acetolactate synthase I/II/III large subunit: R50912_07005, R50912_08000, R50912_22095; acetolactate synthase I/III small subunit: R50912_07010.
- Pyruvate => Acetyl-CoA. 2 Reduced ferredoxin + Acetyl-CoA + CO2 + 2 H+ <=> 2 Oxidized ferredoxin + Pyruvate + CoA (R01196, EC 1.2.7.1). Catalysed by pyruvate ferredoxin oxidoreductase alpha subunit: R50912_06570, R50912_19330; pyruvate ferredoxin oxidoreductase gamma subunit: R50912_06565.
- Butanal => Butanoyl-CoA. Butanal + CoA + NAD+ <=> Butanoyl-CoA + NADH + H+ (R01172, EC 1.2.1.10). Catalysed by acetaldehyde dehydrogenase / alcohol dehydrogenase: R50912_22990.
- Crotonoyl-CoA => Butanoyl-CoA. Butanoyl-CoA + NAD+ <=> Crotonoyl-CoA + NADH + H+ (R01171, EC 1.3.1.44). Catalysed by enoyl-[acyl-carrier protein] reductase / trans-2-enoyl-CoA reductase (NAD+): R50912_15470, R50912_26500.
- (S)-3-Hydroxybutanoyl-CoA <=> Acetoacetyl-CoA. (S)-3-Hydroxybutanoyl-CoA + NADP+ <=> Acetoacetyl-CoA + NADPH + H+ (R01976, EC 1.1.1.157). Catalysed by 3-hydroxybutyryl-CoA dehydrogenase: R50912_21680.
- (R)-3-Hydroxybutanoyl-CoA <=> Crotonoyl-CoA. (R)-3-Hydroxybutanoyl-CoA <=> Crotonoyl-CoA + H2O (R03027, EC 4.2.1.55). Catalysed by 3-hydroxybutyryl-CoA dehydratase: R50912_20725.

Compounds on the reference map, across all species
Pyruvate; Acetyl-CoA; L-Glutamate; 2-Oxoglutarate; Succinate; Succinyl-CoA; Fumarate; Methanol; Butanoyl-CoA; Acetoacetate; Acetone; Succinate semialdehyde; Butanoic acid; Acetoacetyl-CoA; 4-Aminobutanoate; (S)-3-Hydroxy-3-methylglutaryl-CoA; (R)-Malate; Diacetyl; (R)-Acetoin; Crotonoyl-CoA; 4-Hydroxybutanoic acid; (R)-3-Hydroxybutanoate; (S)-3-Hydroxybutanoyl-CoA; Maleic acid; Butanal; (S)-Acetoin; Propan-2-ol; Vinylacetyl-CoA; Glutaconyl-1-CoA; Butanoylphosphate; 2-Hydroxyglutarate; (R,R)-Butane-2,3-diol; (S,S)-Butane-2,3-diol; 2-Hydroxyglutaryl-CoA; (R)-3-Hydroxybutanoyl-CoA; (R)-3-((R)-3-Hydroxybutanoyloxy)butanoate; (S)-2-Acetolactate; 1-Butanol; Poly-beta-hydroxybutyrate; 3-Butynoate; 3-Butyn-1-al; 3-Butyn-1-ol; 4-Hydroxybutyryl-CoA; Methyl acetate; meso-2,3-Butanediol; Propane; Butane

Related pathways
- Glycolysis / Gluconeogenesis; Citrate cycle (TCA cycle); Alanine, aspartate and glutamate metabolism; Arginine and proline metabolism; Pyruvate metabolism; Vitamin B6 metabolism
